Protocatechuate branch of beta-ketoadipate pathway in Pseudomonas aeruginosa PAO1
Subsystem of Pseudomonas_aeruginosa_PAO1_SEED_model (yw595/SEED), a genome-scale metabolic model of Pseudomonas aeruginosa PAO1. It holds 4 reactions and 8 genes.

1. 4-Carboxymuconolactone carboxy-lyase, EC 4.1.1.44
   H+ + 4-Carboxymuconolactone → CO2 + 3-oxoadipate-enol-lactone  (cytosol)
   Genes: (peg.233) or (peg.4486)

2. Protocatechuate:oxygen 3,4-oxidoreductase (decyclizing), EC 1.13.11.3
   O2 + Protocatechuate → 2 H+ + 3-Carboxy-cis,cis-muconate  (cytosol)
   Genes: peg.153 and peg.154

3. 2-Carboxy-2,5-dihydro-5-oxofuran-2-acetate lyase (decyclizing), EC 5.5.1.2
   4-Carboxymuconolactone ⇌ H+ + 3-Carboxy-cis,cis-muconate  (cytosol)
   Genes: (peg.231) or (peg.3516)

4. Succinyl-CoA:acetyl-CoA C-acyltransferase, EC 2.3.1.16
   Acetyl-CoA + Succinyl-CoA ⇌ CoA + 3-Oxoadipyl-CoA  (cytosol)
   Genes: (peg.229) or (peg.3589)

Genes: peg.233, peg.4486, peg.153, peg.154, peg.231, peg.3516, peg.229, peg.3589